Tropane, piperidine and pyridine alkaloid biosynthesis in Arthrobacter arilaitensis (strain DSM 16368 / CIP 108037 / JCM 13566 / Re117)
Subsystem of Path2Models BMID000000141900, a genome-scale metabolic model of Arthrobacter arilaitensis (strain DSM 16368 / CIP 108037 / JCM 13566 / Re117). It holds 4 reactions and 9 genes.
The model assigns no subsystems; reactions are grouped by the KEGG pathway of their KEGG reaction, so a group may be only a fragment of its pathway. Arrows are two-way because the pipeline did not curate directions.

- 2-oxoglutarate + L-phenylalanine ⇌ keto-phenylpyruvate + L-glutamate in the intracellular. L-Phenylalanine:2-oxoglutarate aminotransferase (EC 2.6.1.1, 2.6.1.24, 2.6.1.42, 2.6.1.5, 2.6.1.57, 2.6.1.58, 2.6.1.60, 2.6.1.7, 2.6.1.9), encoded by AARI_RS06165 [AARI_11150] or hisC [AARI_18050] or AARI_RS15325 [AARI_28720] or MetaCyc_GI6T_1958_MONOMER or MetaCyc_GI6T_3080_MONOMER or MetaCyc_GI6T_2568_MONOMER or MetaCyc_GI6T_3127_MONOMER.
- pyruvate + L-phenylalanine ⇌ keto-phenylpyruvate + L-alanine zwitterion in the intracellular. L-phenylalanine:pyruvate aminotransferase (EC 2.6.1.58), encoded by AARI_RS06165 [AARI_11150] or hisC [AARI_18050] or AARI_RS15325 [AARI_28720].
- H(+) + NH4(+) + 1-methylpyrrolinium + hydrogen peroxide ⇌ H(+) + N-methylputrescinium(2+) + dioxygen in the intracellular. primary-amine oxidase (EC 1.4.3.21, 1.4.3.6), encoded by AARI_RS14010 [AARI_26060].
- H(+) + H2O + dioxygen + cadaverine ⇌ H(+) + NH4(+) + hydrogen peroxide + 5-aminopentanal in the intracellular. primary-amine oxidase (EC 1.4.3.21), encoded by AARI_RS14010 [AARI_26060] or MetaCyc_GI6T_2811_MONOMER.